One subsystem of AGORA2 Bacillus cereus BAG1X2 2, a genome-scale metabolic model of Bacillus cereus BAG1X2 2, version 2.01: 3 reactions and 1 gene.

1. 3-fluorocyclohexadiene-cis,cis-1,2-diol-1-carboxylate:NAD+oxidoreductase (decarboxylating)
   3-Fluorocyclohexadiene-cis,cis-1,2-diol-1-carboxylate + Nicotinamide adenine dinucleotide => 3-Fluorocatechol + Carbon dioxide + Nicotinamide adenine dinucleotide - reduced  (cytosol)
   Genes: WP_016081719.1

2. 4-fluorocyclohexadiene-cis,cis-1,2-diol-1-carboxylate:NAD+oxidoreductase (decarboxylating)
   4-Fluorocyclohexadiene-cis,cis-1,2-diol-1-carboxylate + Nicotinamide adenine dinucleotide <=> 4-Fluorocatechol + Carbon dioxide + Nicotinamide adenine dinucleotide - reduced  (cytosol)
   Genes: WP_016081719.1

3. 5-Fluorocyclohexadiene-cis,cis-1,2-diol-1-carboxylate:NAD+oxidoreductase (decarboxylating)
   5-Fluorocyclohexadiene-cis,cis-1,2-diol-1-carboxylate + Nicotinamide adenine dinucleotide <=> 4-Fluorocatechol + Carbon dioxide + Nicotinamide adenine dinucleotide - reduced  (cytosol)
   Genes: WP_016081719.1

Subsystem: Fluorobenzoate degradation